Halomonas_RASTV3 (EnuhBlaise/Halomonas-elongata-Genome-Scale-Model): Glycolysis / Gluconeogenesis
Organism: an organism or community that the file does not name
16 reactions and 26 genes.
The model file names no subsystems; reactions are grouped by the subsystem or pathway that their identifiers have in BiGG, VMH, KEGG or MetaCyc, so a group may be only a fragment of its pathway.

1. Alcohol dehydrogenase (ethanol, NADP) (ALCD2y), EC 1.1.1.1, 1.1.1.184, 1.1.1.2
   Ethanol + NADP+ <-> Acetaldehyde + H+ + NADPH  (cytosol)
   Genes: fig_6666666_879901_peg_4010 or fig_6666666_879901_peg_913

2. Enolase (ENO), EC 4.2.1.11
   D-Glycerate 2-phosphate <-> H2O + Phosphoenolpyruvate  (cytosol)
   Genes: fig_6666666_879901_peg_2467

3. Pyruvate kinase (PYK), EC 2.7.1.40
   ADP + H+ + Phosphoenolpyruvate -> ATP + Pyruvate  (cytosol)
   Genes: fig_6666666_879901_peg_1162 or fig_6666666_879901_peg_1979

4. Pyruvate dehydrogenase (PDH), EC 2.3.1.12
   CoA + NAD+ + Pyruvate -> Acetyl-CoA + CO2 + NADH  (cytosol)
   Genes: fig_6666666_879901_peg_1917 or fig_6666666_879901_peg_3573 or (fig_6666666_879901_peg_1917 and fig_6666666_879901_peg_2774) or (fig_6666666_879901_peg_3573 and fig_6666666_879901_peg_3899) or (fig_6666666_879901_peg_2773 and fig_6666666_879901_peg_2774 and fig_6666666_879901_peg_3523) or (fig_6666666_879901_peg_2773 and fig_6666666_879901_peg_2774 and fig_6666666_879901_peg_3573)

5. Pyruvate-ferredoxin oxidoreductase (POR_syn), EC 1.2.7.1, 1.2.7.11
   CoA + Pyruvate + 2 Oxidized ferredoxin -> Acetyl-CoA + CO2 + H+ + 2 Reduced ferredoxin  (cytosol)

6. Phosphoenolpyruvate synthase (PPS), EC 2.7.9.2
   ATP + H2O + Pyruvate -> AMP + 2 H+ + Phosphoenolpyruvate + Phosphate  (cytosol)
   Genes: fig_6666666_879901_peg_392

7. Glycine-cleavage complex (GCCc), EC 1.8.1.4
   NAD+ + Dihydrolipolprotein -> H+ + NADH + Lipoylprotein  (cytosol)
   Genes: fig_6666666_879901_peg_1917 or fig_6666666_879901_peg_3573

8. Hexokinase (D-glucose:ATP) (HEX1), EC 2.7.1.2
   ATP + D-Glucose -> ADP + D-Glucose 6-phosphate + H+  (cytosol)
   Genes: fig_6666666_879901_peg_2708 or fig_6666666_879901_peg_850

9. Glucose-6-phosphate isomerase (PGI), EC 5.3.1.9
   D-Glucose 6-phosphate <-> D-Fructose 6-phosphate  (cytosol)
   Genes: fig_6666666_879901_peg_1587 or fig_6666666_879901_peg_3069

10. Phosphofructokinase (PFK), EC 2.7.1.11
   ATP + D-Fructose 6-phosphate -> ADP + D-Fructose 1,6-bisphosphate + H+  (cytosol)
   Genes: fig_6666666_879901_peg_2340

11. Fructose-bisphosphate aldolase (FBA), EC 4.1.2.13
   D-Fructose 1,6-bisphosphate <-> Dihydroxyacetone phosphate + Glyceraldehyde 3-phosphate  (cytosol)
   Genes: fig_6666666_879901_peg_2893 or fig_6666666_879901_peg_2896

12. Triose-phosphate isomerase (TPI), EC 5.3.1.1
   Dihydroxyacetone phosphate <-> Glyceraldehyde 3-phosphate  (cytosol)
   Genes: fig_6666666_879901_peg_3152

13. Glyceraldehyde-3-phosphate dehydrogenase (GAPD), EC 1.2.1.59
   Glyceraldehyde 3-phosphate + NAD+ + Phosphate <-> 3-Phospho-D-glyceroyl phosphate + H+ + NADH  (cytosol)
   Genes: fig_6666666_879901_peg_116 or fig_6666666_879901_peg_1837 or fig_6666666_879901_peg_3072

14. Glyceraldehyde-3-phosphate dehydrogenase (NAD(P)+) (phosphorylating) (GAPDi_nadp), EC 1.2.1.59
   3-Phospho-D-glyceroyl phosphate + H+ + NADPH -> Glyceraldehyde 3-phosphate + NADP+ + Phosphate  (cytosol)
   Genes: fig_6666666_879901_peg_1837

15. Phosphoglycerate kinase (PGK), EC 2.7.2.3
   3-Phospho-D-glycerate + ATP <-> 3-Phospho-D-glyceroyl phosphate + ADP  (cytosol)
   Genes: fig_6666666_879901_peg_2895

16. Phosphoglycerate mutase (PGM), EC 5.4.2.12
   D-Glycerate 2-phosphate <-> 3-Phospho-D-glycerate  (cytosol)
   Genes: fig_6666666_879901_peg_742 or fig_6666666_879901_peg_92